AGORA2 Clostridioides difficile 70 100 2010: Histidine metabolism
Organism: Clostridioides difficile 70 100 2010
15 reactions and 19 genes.

1. ATP phosphoribosyltransferase (ATPPRT), EC 2.4.2.17
   ATP + 5-Phospho-alpha-D-ribose 1-diphosphate → Diphosphate + 1-(5-Phosphoribosyl)-ATP  (cytosol)
   Genes: 1002369.4.1510_2.peg
   MetaNetX MNXR68424

2. phosphoribosyl-ATP pyrophosphatase (PRATPP), EC 3.6.1.31
   H2O + 1-(5-Phosphoribosyl)-ATP → H+ + Diphosphate + 1-(5-Phosphoribosyl)-AMP  (cytosol)
   Genes: 1002369.4.1503_5_4.peg
   MetaNetX MNXR4426

3. phosphoribosyl-AMP cyclohydrolase (PRAMPC), EC 3.5.4.19
   H2O + 1-(5-Phosphoribosyl)-AMP → 1-(5-Phosphoribosyl)-5-[(5-phosphoribosylamino)methylideneamino]imidazole-4-carboxamide  (cytosol)
   Genes: 1002369.4.1503_5_4.peg
   MetaNetX MNXR4424

4. 1-(5-phosphoribosyl)-5-[(5-phosphoribosylamino)methylideneamino)imidazole-4-carboxamide isomerase (PRMICI), EC 5.3.1.16
   1-(5-Phosphoribosyl)-5-[(5-phosphoribosylamino)methylideneamino]imidazole-4-carboxamide ⇌ 5-[(5-phospho-1-deoxyribulos-1-ylamino)methylideneamino]-1-(5-phosphoribosyl)imidazole-4-carboxamide  (cytosol)
   Genes: 1002369.4.1505_6.peg
   MetaNetX MNXR4439

5. Imidazole-glycerol-3-phosphate synthase (IG3PS), EC 2.4.2.-
   L-glutamine + 5-[(5-phospho-1-deoxyribulos-1-ylamino)methylideneamino]-1-(5-phosphoribosyl)imidazole-4-carboxamide → 5-Amino-1-(5-Phospho-D-ribosyl)imidazole-4-carboxamide + D-erythro-1-(Imidazol-4-yl)glycerol 3-phosphate + L-glutamate + H+  (cytosol)
   Genes: 1002369.4.1506_7.peg
   MetaNetX MNXR31741

6. imidazoleglycerol-phosphate dehydratase (IGPDH), EC 4.2.1.19
   D-erythro-1-(Imidazol-4-yl)glycerol 3-phosphate → H2O + 3-(Imidazol-4-yl)-2-oxopropyl phosphate  (cytosol)
   Genes: 1002369.4.1507_8.peg
   MetaNetX MNXR3090

7. Histidinol-phosphate aminotransferase (EC 2.6.1.9) (HSTPTr)
   2-Oxoglutarate + L-Histidinol phosphate ⇌ L-glutamate + 3-(Imidazol-4-yl)-2-oxopropyl phosphate  (cytosol)
   Genes: 1002369.4.1508_9.peg or 1002369.4.3407_9.peg
   MetaNetX MNXR31722

8. formimidoylglutamase (FGLU), EC 3.5.3.8
   N-Formimidoyl-L-glutamate + H2O + H+ → Formamide + L-glutamate  (cytosol)
   Genes: HMPREF9945_RS11905 or HMPREF9945_RS09235
   MetaNetX MNXR33152

9. histidinol-phosphatase (HISTP), EC 3.1.3.15
   H2O + L-Histidinol phosphate → L-Histidinol + phosphate  (cytosol)
   Genes: 1002369.4.103_11.peg or 1002369.4.1610_11.peg or 1002369.4.2064_11.peg
   MetaNetX MNXR2969

10. histidinol dehydrogenase (HISTD), EC 1.1.1.23
   H2O + L-Histidinol + 2 NAD+ → 3 H+ + L-histidine + 2 NADH  (cytosol)
   Genes: 1002369.4.1470_15.peg
   MetaNetX MNXR2968

11. Histidase (HISD), EC 4.3.1.3
   L-histidine → Ammonium + Urocanate  (cytosol)
   Genes: WP_003435426.1
   MetaNetX MNXR83116

12. L-histidinol:NAD+ oxidoreductase (HISTDOX)
   L-Histidinol + NAD+ ⇌ H+ + L-Histidinal + NADH  (cytosol)
   Genes: (hisD [WP_003436547.1] or HMPREF9945_RS10625) or (hisD [WP_003436547.1] or HMPREF9945_RS10625)
   MetaNetX MNXR58251

13. L-histidinal:NAD+ oxidoreductase (HISTLOX)
   H2O + L-Histidinal + NAD+ → 2 H+ + L-histidine + NADH  (cytosol)
   Genes: (HMPREF9945_RS10625 or hisD [WP_003436547.1]) or (hisD [WP_003436547.1] or HMPREF9945_RS10625)
   MetaNetX MNXR59227

14. Imidazole Acetaldeyde Dehydrogenase (IMACTD), EC 1.2.1.3
   H2O + imidazole-4-acetaldehyde + NAD+ → 2 H+ + imidazol-4-ylacetate + NADH  (cytosol)
   Genes: WP_032508706.1 or HMPREF9945_RS17345
   Rhea 31062; KEGG R04065; MetaNetX MNXR95745

15. N-Formyl-L-aspartate amidohydrolase (NFASPAH)
   H2O + N-Formyl-L-aspartate ⇌ L-aspartate + Formate  (cytosol)
   Genes: HMPREF9945_RS06095